A KEGG organism pathway
Organism: Blattabacterium cuenoti (Prokaryotes > Bacteria > Bacteroidota > Blattabacterium)
Projected from a reference pathway through KEGG orthologs, so not all of it need apply to this organism.

Reaction sequence 1:
(1) D-Fructose 6-phosphate + D-Glyceraldehyde 3-phosphate <=> D-Erythrose 4-phosphate + D-Xylulose 5-phosphate (R01067, EC 2.2.1.1). Catalysed by transketolase: dxs (BPAA_240), BPAA_241.
(2) D-Erythrose 4-phosphate + D-Fructose 6-phosphate <=> Sedoheptulose 7-phosphate + D-Glyceraldehyde 3-phosphate. Sedoheptulose 7-phosphate + D-Glyceraldehyde 3-phosphate <=> D-Erythrose 4-phosphate + D-Fructose 6-phosphate (R08575, EC 2.2.1.2). Catalysed by transaldolase: BPAA_422.
(3) Sedoheptulose 7-phosphate + D-Glyceraldehyde 3-phosphate <=> D-Ribose 5-phosphate + D-Xylulose 5-phosphate (R01641, EC 2.2.1.1). Catalysed by transketolase: dxs, BPAA_241.
(4) D-Xylulose 5-phosphate <=> D-Ribulose 5-phosphate. D-Ribulose 5-phosphate <=> D-Xylulose 5-phosphate (R01529, EC 5.1.3.1). Catalysed by ribulose-phosphate 3-epimerase: rpe (BPAA_297).
(5) D-Ribulose 5-phosphate <=> D-Ribose 5-phosphate. D-Ribose 5-phosphate <=> D-Ribulose 5-phosphate (R01056, EC 5.3.1.6). Catalysed by ribose 5-phosphate isomerase B: rpiB (BPAA_349).

Reaction sequence 2 (genes listed for only part of it):
(1) CO2 + D-Ribulose 1,5-bisphosphate <=> 3-Phospho-D-glycerate. Reaction R00024. No gene is listed for this step.
(2) 3-Phospho-D-glycerate <=> 3-Phospho-D-glyceroyl phosphate. ATP + 3-Phospho-D-glycerate <=> ADP + 3-Phospho-D-glyceroyl phosphate (R01512, EC 2.7.2.3). Catalysed by phosphoglycerate kinase: pgk (BPAA_350).
(3) 3-Phospho-D-glyceroyl phosphate <=> D-Glyceraldehyde 3-phosphate. D-Glyceraldehyde 3-phosphate + Orthophosphate + NAD+ <=> 3-Phospho-D-glyceroyl phosphate + NADH + H+ (R01061, EC 1.2.1.12). Catalysed by glyceraldehyde 3-phosphate dehydrogenase (phosphorylating): gapA (BPAA_589).
(4) D-Glyceraldehyde 3-phosphate <=> Glycerone phosphate (R01015, EC 5.3.1.1). Catalysed by triosephosphate isomerase (TIM): tpiA (BPAA_530).
(5) D-Glyceraldehyde 3-phosphate + Glycerone phosphate <=> D-Fructose 1,6-bisphosphate. D-Fructose 1,6-bisphosphate <=> Glycerone phosphate + D-Glyceraldehyde 3-phosphate (R01068, EC 4.1.2.13). Catalysed by fructose-bisphosphate aldolase, class II: fba (BPAA_167).
(6) D-Fructose 1,6-bisphosphate <=> D-Fructose 6-phosphate. D-Fructose 1,6-bisphosphate + H2O <=> D-Fructose 6-phosphate + Orthophosphate (R00762, EC 3.1.3.11). Catalysed by fructose-1,6-bisphosphatase I: fbp (BPAA_128).
(7) D-Fructose 6-phosphate + D-Glyceraldehyde 3-phosphate <=> D-Erythrose 4-phosphate + D-Xylulose 5-phosphate. Reaction R01067 (dxs, BPAA_241), as in step 1 of reaction sequence 1.
(8) D-Erythrose 4-phosphate + Glycerone phosphate <=> Sedoheptulose 1,7-bisphosphate. Sedoheptulose 1,7-bisphosphate <=> Glycerone phosphate + D-Erythrose 4-phosphate (R01829, EC 4.1.2.13). Catalysed by fructose-bisphosphate aldolase, class II: fba.
(9) From the product of step 7: D-Erythrose 4-phosphate + D-Fructose 6-phosphate <=> Sedoheptulose 7-phosphate + D-Glyceraldehyde 3-phosphate. Reaction R08575 (BPAA_422), as in step 2 of reaction sequence 1.
(10) From the product of step 8: Sedoheptulose 1,7-bisphosphate <=> Sedoheptulose 7-phosphate. Reaction R01845. No gene is listed for this step.
(11) Sedoheptulose 7-phosphate + D-Glyceraldehyde 3-phosphate <=> D-Ribose 5-phosphate + D-Xylulose 5-phosphate. Reaction R01641 (dxs, BPAA_241), as in step 3 of reaction sequence 1.
(12) D-Ribose 5-phosphate <=> D-Ribulose 5-phosphate. Reaction R01056 (rpiB), as in step 5 of reaction sequence 1.
(13) From the product of step 11: D-Xylulose 5-phosphate <=> D-Ribulose 5-phosphate. Reaction R01529 (rpe), as in step 4 of reaction sequence 1.
(14) D-Ribulose 5-phosphate <=> D-Ribulose 1,5-bisphosphate. Reaction R01523. No gene is listed for this step.

Further reactions:
  Acetyl-CoA <=> Malonyl-CoA. ATP + Acetyl-CoA + HCO3- <=> ADP + Orthophosphate + Malonyl-CoA (R00742, EC 6.4.1.2). Catalysed by acetyl-CoA carboxylase, biotin carboxylase subunit: accC (BPAA_120); acetyl-CoA carboxylase carboxyl transferase subunit alpha: accA (BPAA_480); acetyl-CoA carboxylase carboxyl transferase subunit beta: accD (BPAA_166); acetyl-CoA carboxylase biotin carboxyl carrier protein: accB (BPAA_121).
  Succinate <=> Fumarate. Quinone + Succinate <=> Hydroquinone + Fumarate (R02164, EC 1.3.5.1). Catalysed by succinate dehydrogenase flavoprotein subunit: sdhA (BPAA_482); succinate dehydrogenase iron-sulfur subunit: sdhB (BPAA_481); succinate dehydrogenase cytochrome b subunit: sdhC (BPAA_483).
  Fumarate <=> (S)-Malate. (S)-Malate <=> Fumarate + H2O (R01082, EC 4.2.1.2). Catalysed by fumarate hydratase, class II: fumC (BPAA_102).
  Oxaloacetate <=> (S)-Malate. (S)-Malate + NAD+ <=> Oxaloacetate + NADH + H+ (R00342, EC 1.1.1.37). Catalysed by malate dehydrogenase: mdh (BPAA_023).
  Succinate <=> Succinyl-CoA. ATP + Succinate + CoA <=> ADP + Orthophosphate + Succinyl-CoA (R00405, EC 6.2.1.5). Catalysed by succinyl-CoA synthetase alpha subunit: sucD (BPAA_593); succinyl-CoA synthetase beta subunit: sucC (BPAA_048).
  2-Oxoglutarate <=> Isocitrate. Isocitrate + NADP+ <=> 2-Oxoglutarate + CO2 + NADPH + H+ (R00267, EC 1.1.1.42). Catalysed by isocitrate dehydrogenase: icd (BPAA_365).
  Isocitrate <=> cis-Aconitate. Isocitrate <=> cis-Aconitate + H2O (R01900, EC 4.2.1.3). Catalysed by aconitate hydratase A / 2-methylisocitrate dehydratase: acnA (BPAA_616).
  cis-Aconitate <=> Citrate. Citrate <=> cis-Aconitate + H2O (R01325, EC 4.2.1.3). Catalysed by aconitate hydratase A / 2-methylisocitrate dehydratase: acnA.
  Oxaloacetate + Acetyl-CoA <=> Citrate. Citrate + CoA <=> Acetyl-CoA + H2O + Oxaloacetate (R00351, EC 2.3.3.1). Catalysed by citrate synthase: gltA (BPAA_098).
  Isocitrate <=> Oxalosuccinate. Isocitrate + NADP+ <=> Oxalosuccinate + NADPH + H+ (R01899, EC 1.1.1.42). Catalysed by isocitrate dehydrogenase: icd.
  Oxalosuccinate <=> 2-Oxoglutarate. Oxalosuccinate <=> 2-Oxoglutarate + CO2 (R00268, EC 1.1.1.42). Catalysed by isocitrate dehydrogenase: icd.
  2-Oxoglutarate <=> L-Glutamate. L-Glutamate + NADP+ + H2O <=> 2-Oxoglutarate + Ammonia + NADPH + H+ (R00248, EC 1.4.1.3). Catalysed by glutamate dehydrogenase (NAD(P)+): gdhA (BPAA_513).
  5-Oxopentanoate <=> Glutarate. 5-Oxopentanoate + NAD+ + H2O <=> Glutarate + NADH + H+ (R02401, EC 1.2.1.20). Catalysed by succinate-semialdehyde dehydrogenase / glutarate-semialdehyde dehydrogenase: BPAA_518.
  2-Phospho-D-glycerate <=> Phosphoenolpyruvate. 2-Phospho-D-glycerate <=> Phosphoenolpyruvate + H2O (R00658, EC 4.2.1.11). Catalysed by enolase 1/2/3: eno (BPAA_373).
  10-Formyltetrahydrofolate <=> 5,10-Methenyltetrahydrofolate. 5,10-Methenyltetrahydrofolate + H2O <=> 10-Formyltetrahydrofolate + H+ (R01655, EC 3.5.4.9). Catalysed by methylenetetrahydrofolate dehydrogenase (NADP+) / methenyltetrahydrofolate cyclohydrolase: folD (BPAA_201).
  5,10-Methenyltetrahydrofolate <=> 5,10-Methylenetetrahydrofolate. 5,10-Methylenetetrahydrofolate + NADP+ <=> 5,10-Methenyltetrahydrofolate + NADPH (R01220, EC 1.5.1.5). Catalysed by methylenetetrahydrofolate dehydrogenase (NADP+) / methenyltetrahydrofolate cyclohydrolase: folD.
  5,10-Methylenetetrahydrofolate <=> 5-Methyltetrahydrofolate. 5-Methyltetrahydrofolate + NAD+ <=> 5,10-Methylenetetrahydrofolate + NADH + H+ (R07168, EC 1.5.1.54). Catalysed by methylenetetrahydrofolate reductase (NADH): metF (BPAA_198).
  (2R)-3-Sulfolactate <=> 3-Sulfopyruvate. (2R)-3-Sulfolactate + NAD+ <=> 3-Sulfopyruvate + NADH + H+ (R07136, EC 1.1.1.37). Catalysed by malate dehydrogenase: mdh.
  L-Aspartate <=> 4-Phospho-L-aspartate. ATP + L-Aspartate <=> ADP + 4-Phospho-L-aspartate (R00480, EC 2.7.2.4). Catalysed by bifunctional aspartokinase / homoserine dehydrogenase 1: thrA (BPAA_141).
  4-Phospho-L-aspartate <=> L-Aspartate 4-semialdehyde. L-Aspartate 4-semialdehyde + Orthophosphate + NADP+ <=> 4-Phospho-L-aspartate + NADPH + H+ (R02291, EC 1.2.1.11). Catalysed by aspartate-semialdehyde dehydrogenase: asd (BPAA_345).
  Oxaloacetate <=> Phosphoenolpyruvate. ATP + Oxaloacetate <=> ADP + Phosphoenolpyruvate + CO2 (R00341, EC 4.1.1.49). Catalysed by phosphoenolpyruvate carboxykinase (ATP): pckA (BPAA_556).
  (S)-Malate <=> Pyruvate + CO2. (S)-Malate + NADP+ <=> Pyruvate + CO2 + NADPH + H+ (R00216, EC 1.1.1.40). Catalysed by malate dehydrogenase (oxaloacetate-decarboxylating)(NADP+): maeB (BPAA_233).
  Sulfite <=> Hydrogen sulfide. Hydrogen sulfide + 3 NADP+ + 3 H2O <=> Sulfite + 3 NADPH + 3 H+ (R00858, EC 1.8.1.2). Catalysed by sulfite reductase (NADPH) flavoprotein alpha-component: cysJ (BPAA_362).
  (Z)-But-2-ene-1,2,3-tricarboxylate <=> (2S,3R)-3-Hydroxybutane-1,2,3-tricarboxylate. (2S,3R)-3-Hydroxybutane-1,2,3-tricarboxylate <=> (Z)-But-2-ene-1,2,3-tricarboxylate + H2O (R04425, EC 4.2.1.99). Catalysed by aconitate hydratase A / 2-methylisocitrate dehydratase: acnA.
  Pyruvate <=> Acetyl-CoA. Pyruvate + CoA + NAD+ <=> Acetyl-CoA + CO2 + NADH + H+ (R00209, EC 1.2.1.104). Catalysed by pyruvate dehydrogenase E1 component subunit alpha: pdhA (BPAA_535); pyruvate dehydrogenase E1 component subunit beta: pdhB (BPAA_197); dihydrolipoyl dehydrogenase: lpdA (BPAA_421), lpdA (BPAA_487); pyruvate dehydrogenase E2 component (dihydrolipoyllysine-residue acetyltransferase): aceF (BPAA_536).
  Succinate semialdehyde <=> Succinate. Succinate semialdehyde + NAD+ + H2O <=> Succinate + NADH + H+ (R00713, EC 1.2.1.16). Catalysed by succinate-semialdehyde dehydrogenase / glutarate-semialdehyde dehydrogenase: BPAA_518.
  Succinate semialdehyde <=> Succinate. Succinate semialdehyde + NADP+ + H2O <=> Succinate + NADPH + H+ (R00714, EC 1.2.1.16, 1.2.1.79). Catalysed by succinate-semialdehyde dehydrogenase / glutarate-semialdehyde dehydrogenase: BPAA_518.
  L-Glutamate <=> 2-Oxoglutarate. L-Glutamate + NAD+ + H2O <=> 2-Oxoglutarate + Ammonia + NADH + H+ (R00243, EC 1.4.1.3). Catalysed by glutamate dehydrogenase (NAD(P)+): gdhA.
  2-Oxoglutarate <=> Succinyl-CoA. 2-Oxoglutarate + CoA + NAD+ <=> Succinyl-CoA + CO2 + NADH + H+ (R08549, EC 1.2.1.105). Catalysed by 2-oxoglutarate dehydrogenase E1 component: sucA (BPAA_043); dihydrolipoyl dehydrogenase: lpdA; 2-oxoglutarate dehydrogenase E2 component (dihydrolipoamide succinyltransferase): BPAA_005, sucB (BPAA_044).
  L-Glutamate <=> L-Glutamyl-tRNA(Glu). tRNA(Glu) + L-Glutamate + ATP <=> L-Glutamyl-tRNA(Glu) + Diphosphate + AMP (R05578, EC 6.1.1.17). Catalysed by glutamyl-tRNA synthetase: gltX (BPAA_308).
  Hydroxymethylbilane <=> Uroporphyrinogen III. Hydroxymethylbilane <=> Uroporphyrinogen III + H2O (R03165, EC 4.2.1.75). Catalysed by uroporphyrinogen-III synthase: hemD (BPAA_354).
  3-Phospho-D-glycerate <=> 3-Phosphonooxypyruvate. 3-Phospho-D-glycerate + NAD+ <=> 3-Phosphonooxypyruvate + NADH + H+ (R01513, EC 1.1.1.95). Catalysed by D-3-phosphoglycerate dehydrogenase / 2-oxoglutarate reductase: serA (BPAA_361).
  D-Ribose 5-phosphate <=> 5-Phospho-alpha-D-ribose 1-diphosphate. ATP + D-Ribose 5-phosphate <=> AMP + 5-Phospho-alpha-D-ribose 1-diphosphate (R01049, EC 2.7.6.1). Catalysed by ribose-phosphate pyrophosphokinase: prsA (BPAA_145).
  L-Serine <=> O-Acetyl-L-serine. L-Serine + Acetyl-CoA <=> O-Acetyl-L-serine + CoA (R00586, EC 2.3.1.30). Catalysed by serine O-acetyltransferase: cysE (BPAA_364).
  Hydrogen sulfide + O-Acetyl-L-serine <=> Acetate + L-Cysteine. O-Acetyl-L-serine + Hydrogen sulfide <=> L-Cysteine + Acetate (R00897, EC 2.5.1.47). Catalysed by cysteine synthase: cysK (BPAA_363).
  2-Phospho-D-glycerate <=> 3-Phospho-D-glycerate (R01518, EC 5.4.2.12). Catalysed by 2,3-bisphosphoglycerate-independent phosphoglycerate mutase: gpmA (BPAA_405).
  L-Aspartate 4-semialdehyde <=> (2S,4S)-4-Hydroxy-2,3,4,5-tetrahydrodipicolinate. L-Aspartate 4-semialdehyde + Pyruvate <=> (2S,4S)-4-Hydroxy-2,3,4,5-tetrahydrodipicolinate + H2O (R10147, EC 4.3.3.7). Catalysed by 4-hydroxy-tetrahydrodipicolinate synthase: dapA (BPAA_425).
  Urea <=> HCO3- + Ammonia. Urea + 2 H2O <=> HCO3- + 2 Ammonia (R13420, EC 3.5.1.5). Catalysed by urease subunit alpha: ureC (BPAA_139); urease subunit gamma/beta: ureAB (BPAA_140).
  3'-Phosphoadenylyl sulfate <=> Adenylyl sulfate. 3'-Phosphoadenylyl sulfate + H2O <=> Adenylyl sulfate + Orthophosphate (R00508, EC 3.1.3.7). Catalysed by bifunctional oligoribonuclease and PAP phosphatase NrnA: BPAA_173.
  D-Fructose 1-phosphate <=> Glycerone phosphate. D-Fructose 1-phosphate <=> Glycerone phosphate + D-Glyceraldehyde (R02568, EC 4.1.2.13). Catalysed by fructose-bisphosphate aldolase, class II: fba.
  Pyridoxamine <=> Pyridoxal. Pyridoxamine + H2O + Oxygen <=> Pyridoxal + Ammonia + Hydrogen peroxide (R01710, EC 1.4.3.5). Catalysed by pyridoxamine 5'-phosphate oxidase: ppk (BPAA_582).
  Pyridoxine <=> Pyridoxal. Pyridoxine + Oxygen <=> Pyridoxal + Hydrogen peroxide (R01711, EC 1.4.3.5). Catalysed by pyridoxamine 5'-phosphate oxidase: ppk.
  L-Homoserine <=> O-Phospho-L-homoserine. ATP + L-Homoserine <=> ADP + O-Phospho-L-homoserine (R01771, EC 2.7.1.39). Catalysed by homoserine kinase: thrB (BPAA_142).
  O-Phospho-L-homoserine <=> L-Threonine. O-Phospho-L-homoserine + H2O <=> L-Threonine + Orthophosphate (R01466, EC 4.2.3.1). Catalysed by threonine synthase: thrC (BPAA_143).
  L-Homoserine <=> L-Aspartate 4-semialdehyde. L-Homoserine + NAD+ <=> L-Aspartate 4-semialdehyde + NADH + H+ (R01773, EC 1.1.1.3). Catalysed by bifunctional aspartokinase / homoserine dehydrogenase 1: thrA.
  L-Homoserine <=> L-Aspartate 4-semialdehyde. L-Homoserine + NADP+ <=> L-Aspartate 4-semialdehyde + NADPH + H+ (R01775, EC 1.1.1.3). Catalysed by bifunctional aspartokinase / homoserine dehydrogenase 1: thrA.
  LL-2,6-Diaminoheptanedioate <=> meso-2,6-Diaminoheptanedioate (R02735, EC 5.1.1.7). Catalysed by diaminopimelate epimerase: dapF (BPAA_247).
  meso-2,6-Diaminoheptanedioate <=> L-Lysine. meso-2,6-Diaminoheptanedioate <=> L-Lysine + CO2 (R00451, EC 4.1.1.20). Catalysed by diaminopimelate decarboxylase: lysA (BPAA_313).
  D-Allose 6-phosphate <=> D-Allulose 6-phosphate (R09030, EC 5.3.1.6). Catalysed by ribose 5-phosphate isomerase B: rpiB.
  O-Phospho-L-serine <=> 3-Phosphonooxypyruvate. O-Phospho-L-serine + 2-Oxoglutarate <=> 3-Phosphonooxypyruvate + L-Glutamate (R04173, EC 2.6.1.52). Catalysed by phosphoserine aminotransferase: serC (BPAA_215).
  2,3,4,5-Tetrahydrodipicolinate <=> (2S,4S)-4-Hydroxy-2,3,4,5-tetrahydrodipicolinate. 2,3,4,5-Tetrahydrodipicolinate + NAD+ + H2O <=> (2S,4S)-4-Hydroxy-2,3,4,5-tetrahydrodipicolinate + NADH + H+ (R04198, EC 1.17.1.8). Catalysed by 4-hydroxy-tetrahydrodipicolinate reductase: dapB (BPAA_086).
  2,3,4,5-Tetrahydrodipicolinate <=> (2S,4S)-4-Hydroxy-2,3,4,5-tetrahydrodipicolinate. 2,3,4,5-Tetrahydrodipicolinate + NADP+ + H2O <=> (2S,4S)-4-Hydroxy-2,3,4,5-tetrahydrodipicolinate + NADPH + H+ (R04199, EC 1.17.1.8). Catalysed by 4-hydroxy-tetrahydrodipicolinate reductase: dapB.
  2,3,4,5-Tetrahydrodipicolinate <=> N-Succinyl-2-L-amino-6-oxoheptanedioate. Succinyl-CoA + 2,3,4,5-Tetrahydrodipicolinate + H2O <=> CoA + N-Succinyl-2-L-amino-6-oxoheptanedioate (R04365, EC 2.3.1.117). Catalysed by 2,3,4,5-tetrahydropyridine-2,6-dicarboxylate N-succinyltransferase: dapD (BPAA_176).
  N-Succinyl-LL-2,6-diaminoheptanedioate <=> N-Succinyl-2-L-amino-6-oxoheptanedioate. N-Succinyl-LL-2,6-diaminoheptanedioate + 2-Oxoglutarate <=> N-Succinyl-2-L-amino-6-oxoheptanedioate + L-Glutamate (R04475, EC 2.6.1.17). Catalysed by acetylornithine/N-succinyldiaminopimelate aminotransferase: BPAA_017, argD (BPAA_329).

The pathway described above: Microbial metabolism in diverse environments - Blattabacterium cuenoti
KEGG pathway blp01120
Class: Pathway map

Modules complete in this genome:
  Pentose phosphate pathway, non-oxidative phase, fructose-6P => ribose-5P (M00007)
